4 hydroxyphenylacetate catabolism in Corynebacterium bouchesdurhonense SN14
Subsystem of EMBL GEMs Corynebacterium bouchesdurhonense SN14, a genome-scale metabolic model of Corynebacterium bouchesdurhonense SN14. It holds 6 reactions and 2 genes.
The model file names no subsystems; reactions are grouped by the subsystem or pathway that their identifiers have in BiGG, VMH, KEGG or MetaCyc, so a group may be only a fragment of its pathway.

1. 4 hydroxyphenylacetate 3 monooxygenase FADH2 (4HOXPACMOF), EC 1.14.14.9
   Flavin adenine dinucleotide reduced + O2 + 4-Hydroxyphenylacetate -> Flavin adenine dinucleotide oxidized + H2O + 3-4-Dihydroxyphenylacetate  (cytosol)
   Genes: WP_066529504.1

2. 3 4 dihydroxyphenylacetate 2 3 dioxygenase (DHPDO), EC 1.13.11.15
   O2 + 3-4-Dihydroxyphenylacetate -> H+ + 2-Hydroxy-5-carboxymethylmuconate-Semialdehyde  (cytosol)

3. 4 carboxy 2 hydroxymuconate 6 semialdehyde dehydrogenase (CMCMSAD), EC 1.2.1.60
   H2O + Nicotinamide adenine dinucleotide + 2-Hydroxy-5-carboxymethylmuconate-Semialdehyde -> 2 H+ + Nicotinamide adenine dinucleotide - reduced + 5-Carboxymethyl-2-hydroxymuconate  (cytosol)

4. 5 carboxy 2 oxohept 3 enedioate decarboxylation (OPTCCL)
   H+ + 5-Carboxy-2-oxohept-3-enedioate -> CO2 + 2-Hydroxyhepta-2-4-dienedioate  (cytosol)
   Genes: WP_078056852.1

5. 2hh24dd hydratase (2HH24DDH)
   H2O + 2-Hydroxyhepta-2-4-dienedioate -> 4-Hydroxy-2-ketopimelate  (cytosol)

6. 4h2kpi Lyase (4H2KPILY), EC 4.1.2.52
   4-Hydroxy-2-ketopimelate -> Pyruvate + Succinic semialdehyde  (cytosol)